Cardiolipin Biosynthesis CL(18:1(9Z)/20:4(5Z,8Z,11Z,14Z)/20:2(11Z,14Z)/18:1(9Z)) (PW217333)

Organism: Homo sapiens
Category: Metabolic

Summary
Cardiolipin (CL) is an important component of the inner mitochondrial membrane where it constitutes about 20% of the total lipid composition. It is essential for the optimal function of numerous enzymes that are involved in mitochondrial energy metabolism (Wikipedia). Cardiolipin biosynthesis occurs mainly in the mitochondria, but there also exists an alternative synthesis route for CDP-diacylglycerol that takes place in the endoplasmic reticulum. This second route may supplement this pathway. All membrane-localized enzymes are coloured dark green in the image. First, dihydroxyacetone phosphate (or glycerone phosphate) from glycolysis is used by the cytosolic enzyme glycerol-3-phosphate dehydrogenase [NAD(+)] to synthesize sn-glycerol 3-phosphate. Second, the mitochondrial outer membrane enzyme glycerol-3-phosphate acyltransferase esterifies an acyl-group to the sn-1 position of sn-glycerol 3-phosphate to form 1-acyl-sn-glycerol 3-phosphate (lysophosphatidic acid or LPA). Third, the enzyme 1-acyl-sn-glycerol-3-phosphate acyltransferase converts LPA into phosphatidic acid (PA or 1,2-diacyl-sn-glycerol 3-phosphate) by esterifying an acyl-group to the sn-2 position of the glycerol backbone. PA is then transferred to the inner mitochondrial membrane to continue cardiolipin synthesis. Fourth, magnesium-dependent phosphatidate cytidylyltransferase catalyzes the conversion of PA into CDP-diacylglycerol. Fifth, CDP-diacylglycerol--glycerol-3-phosphate 3-phosphatidyltransferase synthesizes phosphatidylglycerophosphate (PGP). Sixth, phosphatidylglycerophosphatase and protein-tyrosine phosphatase dephosphorylates PGP to form phosphatidylglycerol (PG). Last, cardiolipin synthase catalyzes the synthesis of cardiolipin by transferring a phosphatidyl group from a second CDP-diacylglycerol to PG. It requires a divalent metal cation cofactor.

Reactions among these elements
1. Dihydroxyacetone phosphate + NADH => Glycerol 3-phosphate + NAD; catalyst: Glycerol-3-phosphate dehydrogenase [NAD(+)], cytoplasmic (GPD1)
2. Oleoyl-CoA + Glycerol 3-phosphate => Coenzyme A + LysoPA(18:1(9Z)/0:0); catalyst: Glycerol-3-phosphate acyltransferase (GPAM), glycerol-3-phosphate acyltransferase
3. LysoPA(18:1(9Z)/0:0) + Arachidonyl-CoA => PA(18:1(9Z)/20:4(5Z,8Z,11Z,14Z)) + Coenzyme A; catalyst: 1-Acyl-sn-glycerol-3-phosphate acyltransferase epsilon (AGPAT5)
4. Cytidine triphosphate + PA(18:1(9Z)/20:4(5Z,8Z,11Z,14Z)) => Pyrophosphate + CDP-DG(18:1(9Z)/20:4(5Z,8Z,11Z,14Z)); catalyst: Phosphatidate cytidylyltransferase 2 (CDS2)
5. CDP-DG(18:1(9Z)/20:4(5Z,8Z,11Z,14Z)) + Glycerol 3-phosphate => PGP(18:1(9Z)/20:4(5Z,8Z,11Z,14Z)) + Cytidine monophosphate; catalyst: CDP-diacylglycerol--glycerol-3-phosphate 3-phosphatidyltransferase, mitochondrial (PGS1)

Proteins
Glycerol-3-phosphate dehydrogenase [NAD(+)], cytoplasmic (GPD1, P21695); 1-Acyl-sn-glycerol-3-phosphate acyltransferase epsilon (AGPAT5, Q9NUQ2); Phosphatidate cytidylyltransferase 2 (CDS2, O95674); CDP-diacylglycerol--glycerol-3-phosphate 3-phosphatidyltransferase, mitochondrial (PGS1, Q32NB8); Phosphatidylglycerophosphatase and protein-tyrosine phosphatase 1 (PTPMT1, Q8WUK0); Cardiolipin synthase (CRLS1, Q9UJA2); Glycerol-3-phosphate acyltransferase

Genes in the diagram
GPAM

Metabolites
Arachidonyl-CoA; CDP-DG(18:1(9Z)/20:4(5Z,8Z,11Z,14Z)); Coenzyme A; Cytidine monophosphate; Cytidine triphosphate; Dihydroxyacetone phosphate; Glycerol 3-phosphate; Hydrogen Ion; LysoPA(18:1(9Z)/0:0); NAD; NADH; Oleoyl-CoA; PA(18:1(9Z)/20:4(5Z,8Z,11Z,14Z)); PG(16:0/16:0); PGP(18:1(9Z)/20:4(5Z,8Z,11Z,14Z)); Phosphate; Pyrophosphate; Water

References
PMID 16678169, PMID 21173190, PMID 22409430, PMID 18238778, PMID 16460752